One subsystem of Lactobacillus plantarum 2165 (Tjmoutinho/Lactobacillus), a genome-scale metabolic model of Lactiplantibacillus plantarum 2165: 8 reactions and 10 genes.
The model file names no subsystems; reactions are grouped by the subsystem or pathway that their identifiers have in BiGG, VMH, KEGG or MetaCyc, so a group may be only a fragment of its pathway.

reaction | equation | compartment | EC | gene rule | PMID
Nicotinamide amidohydrolase | H2O + Nicotinamide -> NH3 + Niacin | cytosol | 3.5.1.19, 3.5.1.4 | 1385855_._3_._peg_._935 | -
Nicotinate D-ribonucleotide:diphosphate phosphoribosyltransferase | PPi + Nicotinate ribonucleotide <-> PRPP + Niacin | cytosol | 2.4.2.11 | 1385855_._3_._peg_._1437 or 1385855_._3_._peg_._1987 | -
Nicotinate-nucleotide:pyrophosphate phosphoribosyltransferase (carboxylating) | H+ + PRPP + Quinolinate -> CO2 + PPi + Nicotinate ribonucleotide | cytosol | 2.4.2.19 | 1385855_._3_._peg_._2507 | -
ATP:nicotinamide-nucleotide adenylyltransferase | ATP + Nicotinate ribonucleotide <-> PPi + Deamido-NAD | cytosol | 2.7.7.1, 2.7.7.18 | 1385855_._3_._peg_._3304 or 1385855_._3_._peg_._3304 | -
deamido-NAD+:ammonia ligase (AMP-forming) | ATP + NH3 + Deamido-NAD -> NAD + PPi + AMP + 2 H+ | cytosol | 6.3.1.5, 6.3.5.1 | 1385855_._3_._peg_._1988 | -
ATP:N-ribosylnicotinamide 5'-phosphotransferase | ATP + N-Ribosylnicotinamide <-> ADP + H+ + Nicotinamide ribonucleotide | cytosol | 2.7.1.22 | 1385855_._3_._peg_._17 or 1385855_._3_._peg_._18 or 1385855_._3_._peg_._990 | -
ATP:nicotinamide-nucleotide adenylyltransferase | ATP + Nicotinamide ribonucleotide <-> NAD + PPi | cytosol | 2.7.7.1, 2.7.7.18 | 1385855_._3_._peg_._3304 | -
ATP:NAD+ 2'-phosphotransferase | ATP + NAD <-> NADP + ADP + H+ | cytosol | 2.7.1.23 | 1385855_._3_._peg_._1966 | -

Genes: 1385855_._3_._peg_._2507, 1385855_._3_._peg_._935, 1385855_._3_._peg_._3304, 1385855_._3_._peg_._1437, 1385855_._3_._peg_._1987, 1385855_._3_._peg_._17, 1385855_._3_._peg_._18, 1385855_._3_._peg_._990, 1385855_._3_._peg_._1966, 1385855_._3_._peg_._1988

Subsystem: Nicotinate and nicotinamide metabolism